GCA_014931415.1 (dienerlab/2026_strain_course): phosphopantothenate biosynthesis I
Organism: an organism or community that the file does not name
4 reactions and 2 genes.

1. (R)-Pantoate:NADP+ 2-oxidoreductase (rxn01790_c0), EC 1.1.1.169
   NADP + Pantoate <=> H+ + NADPH + 2-Dehydropantoate  (cytosol)
   Genes: CP063121_1_607

2. ATP:pantothenate 4'-phosphotransferase (rxn02128_c0), EC 2.7.1.33
   ATP + Pantetheine => H+ + ADP + Phosphopantetheine  (cytosol)
   Genes: CP063121_1_452

3. ATP:pantothenate 4'-phosphotransferase (rxn03047_c0), EC 2.7.1.33
   ATP + N-Pantothenoylcysteine => H+ + ADP + (R)-4'-Phosphopantothenoyl-L-cysteine  (cytosol)
   Genes: CP063121_1_452

4. ATP:pantothenate 4'-phosphotransferase (rxn12510_c0), EC 2.7.1.33
   ATP + PAN => H+ + ADP + 4-phosphopantothenate  (cytosol)
   Genes: CP063121_1_452

Genes: CP063121_1_607, CP063121_1_452